One subsystem of Pp12_14_07_ (auz107/DS_Lab), a genome-scale metabolic model of Pseudomonas putida KT2440: 11 reactions and 14 genes.

1. acetylornithine deacetylase, EC 3.5.1.14, 3.5.1.16
   N2-Acetyl-L-ornithine + H2O => Acetate + Ornithine  (cytoplasm)
   Genes: PP_5186

2. ornithine carbamoyltransferase, EC 2.1.3.3
   Carbamoyl phosphate + Ornithine <=> L-Citrulline + H+ + Phosphate  (cytoplasm)
   Genes: PP_1000 or PP_1079

3. Ornithine Decarboxylase, EC 4.1.1.17
   H+ + Ornithine => CO2 + Putrescine  (cytoplasm)
   Genes: PP_0864

4. ornithine transacetylase, EC 2.3.1.35
   N2-Acetyl-L-ornithine + L-Glutamate <=> N-Acetyl-L-glutamate + Ornithine  (cytoplasm)
   Genes: PP_1346

5. acetylglutamate kinase, EC 2.7.2.8
   N-Acetyl-L-glutamate + ATP => N-Acetyl-L-glutamyl 5-phosphate + ADP  (cytoplasm)
   Genes: PP_5289

6. N-acetyl-g-glutamyl-phosphate reductase, EC 1.2.1.38
   N-Acetyl-L-glutamate 5-semialdehyde + NADP+ + Phosphate <=> N-Acetyl-L-glutamyl 5-phosphate + H+ + NADPH  (cytoplasm)
   Genes: PP_3633

7. acetylornithine transaminase, EC 2.6.1.11
   N2-Acetyl-L-ornithine + 2-Oxoglutarate <=> N-Acetyl-L-glutamate 5-semialdehyde + L-Glutamate  (cytoplasm)
   Genes: PP_4481

8. N-acetylglutamate synthase, EC 2.3.1.1
   Acetyl-CoA + L-Glutamate => N-Acetyl-L-glutamate + CoA + H+  (cytoplasm)
   Genes: PP_1346 or PP_5185

9. glutamate 5-kinase, EC 2.7.2.11
   ATP + L-Glutamate => ADP + L-Glutamate 5-phosphate  (cytoplasm)
   Genes: PP_0691

10. agmatinase, EC 3.5.3.11
   Agmatine + H2O => Putrescine + Urea  (cytoplasm)
   Genes: PP_2196

11. urease, EC 3.5.1.5
   2 H+ + H2O + Urea => CO2 + 2 Ammonium  (cytoplasm)
   Genes: PP_2843 and PP_2844 and PP_2845

Genes: PP_5289, PP_1346, PP_5185, PP_5186, PP_4481, PP_2196, PP_3633, PP_0691, PP_1000, PP_1079, PP_0864, PP_2843, PP_2844, PP_2845

Subsystem: Urea cycle/amino group metabolism